A KEGG organism pathway
Organism: Halomonas sp. BDJS001 (Prokaryotes > Bacteria > other Gammaproteobacteria > Halomonas) (part 2 of 3)
Derived from the reference map by orthology, which does not show that the pathway is active here.

Reaction sequence 17
2. Nitrite <=> Ammonia. Ammonia + 3 NAD+ + 2 H2O <=> Nitrite + 3 NADH + 3 H+ (R00787, EC 1.7.1.15, 1.7.1.4). Catalysed by nitrite reductase (NADH) large subunit: nirB (OM794_04910); nitrite reductase [NAD(P)H] large subunit: OM794_04915. Alternatively: Ammonia + 3 NADP+ + 2 H2O <=> Nitrite + 3 NADPH + 3 H+ (R00789, EC 1.7.1.4). Catalysed by nitrite reductase [NAD(P)H] large subunit: OM794_04915.

Reaction sequence 18 (genes listed for only part of it)
1. D-Galacturonate <=> D-Tagaturonate (R01983, EC 5.3.1.12). Catalysed by glucuronate isomerase: uxaC (OM794_04705).
2. D-Tagaturonate <=> D-Altronate. Reaction R02555. No gene is listed for this step.
3. D-Altronate <=> 2-Dehydro-3-deoxy-D-gluconate. D-Altronate <=> 2-Dehydro-3-deoxy-D-gluconate + H2O (R01540, EC 4.2.1.7). Catalysed by altronate hydrolase: OM794_18495.
4. 2-Dehydro-3-deoxy-D-gluconate <=> 2-Dehydro-3-deoxy-6-phospho-D-gluconate. Reaction R01541. No gene is listed for this step.
5. 2-Dehydro-3-deoxy-6-phospho-D-gluconate <=> Pyruvate + D-Glyceraldehyde 3-phosphate. Reaction R05605 (OM794_13115), as in step 4 of reaction sequence 6.

Reaction sequence 19 (genes listed for only part of it)
1. S,S-Dimethyl-beta-propiothetin <=> Dimethyl sulfide + 3-Hydroxypropanoate. Reaction R13452. No gene is listed for this step.
2. 3-Hydroxypropanoate <=> 3-Oxopropanoate (R13457). Catalysed by 3-hydroxypropionate dehydrogenase: OM794_15690.
3. 3-Oxopropanoate <=> Acetyl-CoA. 3-Oxopropanoate + CoA + NAD+ <=> Acetyl-CoA + CO2 + NADH + H+ (R00705, EC 1.2.1.18, 1.2.1.27). Catalysed by malonate-semialdehyde dehydrogenase (acetylating) / methylmalonate-semialdehyde dehydrogenase: OM794_15300, OM794_15695, OM794_19330, OM794_19955. Alternatively: 3-Oxopropanoate + CoA + NADP+ <=> Acetyl-CoA + CO2 + NADPH + H+ (R00706, EC 1.2.1.18). Catalysed by malonate-semialdehyde dehydrogenase (acetylating) / methylmalonate-semialdehyde dehydrogenase: OM794_15300, OM794_15695, OM794_19330, OM794_19955.

Reaction sequence 20 (genes listed for only part of it)
1. S,S-Dimethyl-beta-propiothetin <=> 3-(Methylthio)propanoate. Reaction R10333. No gene is listed for this step.
2. 3-(Methylthio)propanoate <=> 3-(Methylthio)propanoyl-CoA. ATP + 3-(Methylthio)propanoate + CoA <=> AMP + Diphosphate + 3-(Methylthio)propanoyl-CoA (R10820, EC 6.2.1.44). Catalysed by 3-(methylthio)propionyl---CoA ligase: OM794_05735.
3. 3-(Methylthio)propanoyl-CoA <=> 3-(Methylthio)acryloyl-CoA. 3-(Methylthio)propanoyl-CoA + Acceptor <=> 3-(Methylthio)acryloyl-CoA + Reduced acceptor (R11130, EC 1.3.99.41). Catalysed by 3-(methylsulfanyl)propanoyl-CoA dehydrogenase: OM794_05730, OM794_13620.
4. 3-(Methylthio)acryloyl-CoA <=> Methanethiol + Acetaldehyde. Reaction R10936. No gene is listed for this step.

Further reactions
Acetyl-CoA <=> Malonyl-CoA. ATP + Acetyl-CoA + HCO3- <=> ADP + Orthophosphate + Malonyl-CoA (R00742, EC 6.4.1.2). Catalysed by acetyl-CoA carboxylase, biotin carboxylase subunit: accC (OM794_09615); acetyl-CoA carboxylase carboxyl transferase subunit alpha: accA (OM794_02760); acetyl-CoA carboxylase carboxyl transferase subunit beta: accD (OM794_12190); acetyl-CoA carboxylase biotin carboxyl carrier protein: accB (OM794_09620).
3-Hydroxypropionyl-CoA <=> Propenoyl-CoA. 3-Hydroxypropionyl-CoA <=> Propenoyl-CoA + H2O (R03045, EC 4.2.1.17). Catalysed by 3-hydroxyacyl-CoA dehydrogenase / enoyl-CoA hydratase / 3-hydroxybutyryl-CoA epimerase / enoyl-CoA isomerase: fadB.
2-Hydroxymuconate <=> gamma-Oxalocrotonate (R03966, EC 5.3.2.6). Catalysed by 4-oxalocrotonate tautomerase: OM794_05310, OM794_22125, OM794_22360.
gamma-Oxalocrotonate <=> 2-Hydroxy-2,4-pentadienoate. gamma-Oxalocrotonate <=> 2-Hydroxy-2,4-pentadienoate + CO2 (R02602, EC 4.1.1.77). Catalysed by 2-oxo-3-hexenedioate decarboxylase: OM794_22355.
4-Hydroxy-2-oxopentanoate <=> Pyruvate + Acetaldehyde. Acetaldehyde + Pyruvate <=> 4-Hydroxy-2-oxopentanoate (R00750, EC 4.1.3.39). Catalysed by 4-hydroxy 2-oxovalerate aldolase: dmpG (OM794_22370).
Acetaldehyde <=> Acetyl-CoA. Acetaldehyde + CoA + NAD+ <=> Acetyl-CoA + NADH + H+ (R00228, EC 1.2.1.10). Catalysed by acetaldehyde dehydrogenase: OM794_22365.
2-Hydroxy-5-methyl-cis,cis-muconate <=> 2-Oxo-5-methyl-cis-muconate (R05389, EC 5.3.2.6). Catalysed by 4-oxalocrotonate tautomerase: OM794_05310, OM794_22125, OM794_22360.
2-Oxo-5-methyl-cis-muconate <=> 2-Hydroxy-cis-hex-2,4-dienoate. 2-Oxo-5-methyl-cis-muconate <=> 2-Hydroxy-cis-hex-2,4-dienoate + CO2 (R05374, EC 4.1.1.77). Catalysed by 2-oxo-3-hexenedioate decarboxylase: OM794_22355.
Acetoacetyl-CoA <=> (R)-3-Hydroxybutanoyl-CoA. (R)-3-Hydroxybutanoyl-CoA + NADP+ <=> Acetoacetyl-CoA + NADPH + H+ (R01977, EC 1.1.1.36). Catalysed by acetoacetyl-CoA reductase: phbB (OM794_02360).
Oxaloacetate + Acetyl-CoA <=> Citrate. Citrate + CoA <=> Acetyl-CoA + H2O + Oxaloacetate (R00351, EC 2.3.3.1, 2.3.3.5). Catalysed by citrate synthase: gltA (OM794_06025), OM794_20390; 2-methylcitrate synthase: prpC.
Isocitrate <=> Oxalosuccinate. Isocitrate + NADP+ <=> Oxalosuccinate + NADPH + H+ (R01899, EC 1.1.1.42). Catalysed by isocitrate dehydrogenase: OM794_06280.
Oxalosuccinate <=> 2-Oxoglutarate. Oxalosuccinate <=> 2-Oxoglutarate + CO2 (R00268, EC 1.1.1.42). Catalysed by isocitrate dehydrogenase: OM794_06280.
2-Oxoglutarate <=> L-Glutamate. L-Glutamate + NADP+ + H2O <=> 2-Oxoglutarate + Ammonia + NADPH + H+ (R00248, EC 1.4.1.13, 1.4.1.4). Catalysed by glutamate dehydrogenase (NADP+): gdhA (OM794_20605); glutamate synthase (NADPH) large chain: gltB (OM794_03680); glutamate synthase (NADPH) small chain: OM794_03685.
L-Lysine <=> D-Lysine (R00460, EC 5.1.1.10). Catalysed by amino-acid racemase: OM794_05790.
D-Lysine <=> 6-Amino-2-oxohexanoate (R13034). Catalysed by D-lysine oxidase: OM794_10730.
2-Oxoadipate <=> (R)-2-Hydroxyglutarate. 2-Oxoadipate + Oxygen <=> (R)-2-Hydroxyglutarate + CO2 (R13011, EC 1.13.11.93). Catalysed by 2-oxoadipate dioxygenase/decarboxylase: OM794_22610.
(R)-2-Hydroxyglutarate <=> 2-Oxoglutarate (R13036, EC 1.1.-.-). Catalysed by (R)-2-hydroxyglutarate dehydrogenase: OM794_13955.
trans-3-Hydroxycinnamate <=> trans-2,3-Dihydroxycinnamate. trans-3-Hydroxycinnamate + Oxygen + NADH + H+ <=> trans-2,3-Dihydroxycinnamate + H2O + NAD+ (R06787, EC 1.14.13.127). Catalysed by 3-(3-hydroxy-phenyl)propionate hydroxylase: OM794_20695.
4-Methylbenzyl alcohol <=> p-Tolualdehyde. 4-Methylbenzyl alcohol + NAD+ <=> p-Tolualdehyde + NADH + H+ (R05282, EC 1.1.1.90). Catalysed by aryl-alcohol dehydrogenase: OM794_10185.
2-Methylbenzyl alcohol <=> 2-Methylbenzaldehyde. 2-Methylbenzyl alcohol + NAD+ <=> 2-Methylbenzaldehyde + NADH + H+ (R05348, EC 1.1.1.90). Catalysed by aryl-alcohol dehydrogenase: OM794_10185.
3-Methylbenzyl alcohol <=> 3-Methylbenzaldehyde. 3-Methylbenzyl alcohol + NAD+ <=> 3-Methylbenzaldehyde + NADH + H+ (R05347, EC 1.1.1.90). Catalysed by aryl-alcohol dehydrogenase: OM794_10185.
Acetate <=> Acetyl-CoA. ATP + Acetate + CoA <=> AMP + Diphosphate + Acetyl-CoA (R00235, EC 6.2.1.1). Catalysed by acetyl-CoA synthetase: OM794_13630, acs (OM794_17200).
10-Formyltetrahydrofolate <=> 5,10-Methenyltetrahydrofolate. 5,10-Methenyltetrahydrofolate + H2O <=> 10-Formyltetrahydrofolate + H+ (R01655, EC 3.5.4.9). Catalysed by methylenetetrahydrofolate dehydrogenase (NADP+) / methenyltetrahydrofolate cyclohydrolase: folD (OM794_10695).
5,10-Methenyltetrahydrofolate <=> 5,10-Methylenetetrahydrofolate. 5,10-Methylenetetrahydrofolate + NADP+ <=> 5,10-Methenyltetrahydrofolate + NADPH (R01220, EC 1.5.1.5). Catalysed by methylenetetrahydrofolate dehydrogenase (NADP+) / methenyltetrahydrofolate cyclohydrolase: folD.
5,10-Methylenetetrahydrofolate <=> 5-Methyltetrahydrofolate. 5-Methyltetrahydrofolate + NAD+ <=> 5,10-Methylenetetrahydrofolate + NADH + H+ (R07168, EC 1.5.1.54). Catalysed by methylenetetrahydrofolate reductase (NADH): metF (OM794_02175).
(2R)-3-Sulfolactate <=> 3-Sulfopyruvate. (2R)-3-Sulfolactate + NAD+ <=> 3-Sulfopyruvate + NADH + H+ (R07136, EC 1.1.1.37). Catalysed by malate dehydrogenase: OM794_07050.
D-Galactonate <=> 2-Dehydro-3-deoxy-D-galactonate. D-Galactonate <=> 2-Dehydro-3-deoxy-D-galactonate + H2O (R03033, EC 4.2.1.6). Catalysed by galactonate dehydratase: dgoD (OM794_13090).
D-Fructose 6-phosphate <=> D-Fructose 1,6-bisphosphate. ATP + D-Fructose 6-phosphate <=> ADP + D-Fructose 1,6-bisphosphate (R00756, EC 2.7.1.11). Catalysed by ATP-dependent phosphofructokinase / diphosphate-dependent phosphofructokinase: OM794_09665.
Oxaloacetate <=> Phosphoenolpyruvate. ATP + Oxaloacetate <=> ADP + Phosphoenolpyruvate + CO2 (R00341, EC 4.1.1.49). Catalysed by phosphoenolpyruvate carboxykinase (ATP): OM794_06860.
(S)-Malate <=> Pyruvate + CO2. (S)-Malate + NADP+ <=> Pyruvate + CO2 + NADPH + H+ (R00216, EC 1.1.1.40). Catalysed by malate dehydrogenase (oxaloacetate-decarboxylating)(NADP+): OM794_17365.
Benzyl alcohol <=> Benzaldehyde. Benzyl alcohol + NAD+ <=> Benzaldehyde + NADH + H+ (R01763, EC 1.1.1.90). Catalysed by aryl-alcohol dehydrogenase: OM794_10185.
Nitrate <=> Nitrite. Nitrate + Hydroquinone <=> Nitrite + Quinone + H2O (R09497, EC 1.7.5.1). Catalysed by nitrate reductase / nitrite oxidoreductase, alpha subunit: OM794_10525; nitrate reductase / nitrite oxidoreductase, beta subunit: narH; nitrate reductase gamma subunit: narI.
Thiosulfate <=> Tetrathionate. 2 Thiosulfate + Decylubiquinone <=> Tetrathionate + Decylubiquinol (R07177, EC 1.8.5.2). Catalysed by thiosulfate dehydrogenase (quinone) large subunit: OM794_19420.
Nitric oxide <=> Nitrous oxide. 2 Nitric oxide + 2 Ferrocytochrome c + 2 H+ <=> Nitrous oxide + 2 Ferricytochrome c + H2O (R00294, EC 1.7.2.5). Catalysed by nitric oxide reductase subunit C: OM794_10430; nitric oxide reductase subunit B: OM794_10435.
Acetaldehyde <=> Acetate. Acetaldehyde + NAD+ + H2O <=> Acetate + NADH + H+ (R00710, EC 1.2.1.3). Catalysed by aldehyde dehydrogenase (NAD+): OM794_09650, OM794_19700, OM794_22740.
Glycolate <=> Glyoxylate. Glycolate + Oxygen <=> Glyoxylate + Hydrogen peroxide (R00475, EC 1.1.3.15). Catalysed by glycolate dehydrogenase FAD-linked subunit: glcD (OM794_17055); glycolate dehydrogenase FAD-binding subunit: glcE (OM794_17060); glycolate dehydrogenase iron-sulfur subunit: glcF (OM794_17065).
Glycolate <=> Glyoxylate. Glycolate + Acceptor <=> Glyoxylate + Reduced acceptor (R00476, EC 1.1.99.14). Catalysed by glycolate dehydrogenase FAD-linked subunit: glcD; glycolate dehydrogenase FAD-binding subunit: glcE; glycolate dehydrogenase iron-sulfur subunit: glcF.
Glycolate <=> Glyoxylate. Glycolate + NAD+ <=> Glyoxylate + NADH + H+ (R00717, EC 1.1.1.29). Catalysed by glycerate dehydrogenase: OM794_10805.
Fumarate + Acetoacetate <=> 4-Fumarylacetoacetate. Acetoacetate + Fumarate <=> 4-Fumarylacetoacetate + H2O (R01364, EC 3.7.1.2). Catalysed by fumarylacetoacetate (FAA) hydrolase: OM794_20710.
(S)-Malate <=> Glyoxylate. (S)-Malate + CoA <=> Acetyl-CoA + H2O + Glyoxylate (R00472, EC 2.3.3.9). Catalysed by malate synthase: OM794_21635.
Pyruvate <=> Phosphoenolpyruvate. ATP + Pyruvate <=> ADP + Phosphoenolpyruvate (R00200, EC 2.7.1.40). Catalysed by pyruvate kinase: pyk (OM794_13235), pyk (OM794_16830).
Phosphonoacetaldehyde <=> Acetaldehyde. Phosphonoacetaldehyde + H2O <=> Acetaldehyde + Orthophosphate (R00747, EC 3.11.1.1). Catalysed by phosphonoacetaldehyde hydrolase: OM794_20025.
Pyruvate <=> Acetyl-CoA. Pyruvate + CoA + NAD+ <=> Acetyl-CoA + CO2 + NADH + H+ (R00209, EC 1.2.1.104). Catalysed by pyruvate dehydrogenase E1 component: aceE (OM794_17240); dihydrolipoyl dehydrogenase: lpdA (OM794_06060); pyruvate dehydrogenase E2 component (dihydrolipoyllysine-residue acetyltransferase): aceF (OM794_17235).
Succinate semialdehyde <=> Succinate. Succinate semialdehyde + NAD+ + H2O <=> Succinate + NADH + H+ (R00713, EC 1.2.1.16). Catalysed by succinate-semialdehyde dehydrogenase / glutarate-semialdehyde dehydrogenase: OM794_09590, OM794_15750, OM794_19460.
Succinate semialdehyde <=> Succinate. Succinate semialdehyde + NADP+ + H2O <=> Succinate + NADPH + H+ (R00714, EC 1.2.1.16, 1.2.1.79). Catalysed by succinate-semialdehyde dehydrogenase / glutarate-semialdehyde dehydrogenase: OM794_09590, OM794_15750, OM794_19460.
(S)-3-Hydroxybutanoyl-CoA <=> Acetoacetyl-CoA. (S)-3-Hydroxybutanoyl-CoA + NADP+ <=> Acetoacetyl-CoA + NADPH + H+ (R01976, EC 1.1.1.157). Catalysed by 3-hydroxybutyryl-CoA dehydrogenase: OM794_05740, OM794_11505, OM794_22090.
4-Methylcatechol <=> 3-Methyl-cis,cis-hexadienedioate. 4-Methylcatechol + Oxygen <=> 3-Methyl-cis,cis-hexadienedioate (R05299, EC 1.13.11.1). Catalysed by catechol 1,2-dioxygenase: catA.
3-Methyl-cis,cis-hexadienedioate <=> 3-Methylmuconolactone (R09229, EC 5.5.1.1). Catalysed by muconate cycloisomerase: OM794_22040.
Adipyl-CoA <=> 5-Carboxy-2-pentenoyl-CoA. Adipyl-CoA + FAD <=> 5-Carboxy-2-pentenoyl-CoA + FADH2 (R06943, EC 1.3.99.-). Catalysed by acyl-CoA dehydrogenase: OM794_11500.
L-Glutamate <=> L-Glutamine. 2 L-Glutamate + NADP+ <=> L-Glutamine + 2-Oxoglutarate + NADPH + H+ (R00114, EC 1.4.1.13). Catalysed by glutamate synthase (NADPH) large chain: gltB; glutamate synthase (NADPH) small chain: OM794_03685.
L-Glutamate <=> 2-Oxoglutarate. L-Glutamate + NAD+ + H2O <=> 2-Oxoglutarate + Ammonia + NADH + H+ (R00243, EC 1.4.1.2). Catalysed by glutamate dehydrogenase: OM794_06340.
2-Oxoglutarate <=> Succinyl-CoA. 2-Oxoglutarate + CoA + NAD+ <=> Succinyl-CoA + CO2 + NADH + H+ (R08549, EC 1.2.1.105). Catalysed by 2-oxoglutarate dehydrogenase E1 component: OM794_06050; dihydrolipoyl dehydrogenase: lpdA; 2-oxoglutarate dehydrogenase E2 component (dihydrolipoamide succinyltransferase): odhB (OM794_06055).
4-Aminobutanoate <=> Succinate semialdehyde. 4-Aminobutanoate + 2-Oxoglutarate <=> Succinate semialdehyde + L-Glutamate (R01648, EC 2.6.1.19). Catalysed by 4-aminobutyrate aminotransferase / (S)-3-amino-2-methylpropionate transaminase / 5-aminovalerate transaminase: gabT.
L-Glutamate <=> L-Glutamyl-tRNA(Glu). tRNA(Glu) + L-Glutamate + ATP <=> L-Glutamyl-tRNA(Glu) + Diphosphate + AMP (R05578, EC 6.1.1.17). Catalysed by glutamyl-tRNA synthetase: gltX (OM794_06010).
L-Glutamyl-tRNA(Glu) <=> (S)-4-Amino-5-oxopentanoate. L-Glutamyl-tRNA(Glu) + NADPH + H+ <=> (S)-4-Amino-5-oxopentanoate + tRNA(Glu) + NADP+ (R04109, EC 1.2.1.70). Catalysed by glutamyl-tRNA reductase: hemA (OM794_15085).
(S)-4-Amino-5-oxopentanoate <=> 5-Aminolevulinate. 5-Aminolevulinate <=> (S)-4-Amino-5-oxopentanoate (R02272, EC 5.4.3.8). Catalysed by glutamate-1-semialdehyde 2,1-aminomutase: hemL (OM794_23140).
5-Aminolevulinate <=> Porphobilinogen. 2 5-Aminolevulinate <=> Porphobilinogen + 2 H2O (R00036, EC 4.2.1.24). Catalysed by porphobilinogen synthase: hemB (OM794_17445).
Porphobilinogen <=> Hydroxymethylbilane. 4 Porphobilinogen + H2O <=> Hydroxymethylbilane + 4 Ammonia (R00084, EC 2.5.1.61). Catalysed by hydroxymethylbilane synthase: hemC (OM794_21935).
Hydroxymethylbilane <=> Uroporphyrinogen III. Hydroxymethylbilane <=> Uroporphyrinogen III + H2O (R03165, EC 4.2.1.75). Catalysed by uroporphyrinogen-III synthase: OM794_21940.
Uroporphyrinogen III <=> Precorrin 2. 2 S-Adenosyl-L-methionine + Uroporphyrinogen III <=> 2 S-Adenosyl-L-homocysteine + Precorrin 2 (R03194, EC 2.1.1.107). Catalysed by uroporphyrin-III C-methyltransferase: cobA (OM794_04925), cobA (OM794_12120); uroporphyrin-III C-methyltransferase: OM794_21945.
Isocitrate <=> Glyoxylate. Isocitrate <=> Succinate + Glyoxylate (R00479, EC 4.1.3.1). Catalysed by isocitrate/methylisocitrate lyase: OM794_06240.
Isocitrate <=> 2-Oxoglutarate. Isocitrate + NAD+ <=> 2-Oxoglutarate + CO2 + NADH + H+ (R00709, EC 1.1.1.41). Catalysed by isocitrate dehydrogenase (NAD+): OM794_16335.
3-Phospho-D-glycerate <=> 3-Phosphonooxypyruvate. 3-Phospho-D-glycerate + NAD+ <=> 3-Phosphonooxypyruvate + NADH + H+ (R01513, EC 1.1.1.95). Catalysed by D-3-phosphoglycerate dehydrogenase / 2-oxoglutarate reductase: OM794_15245, serA (OM794_21430), OM794_22485.
D-Fructose 6-phosphate <=> D-Fructose 1,6-bisphosphate. Diphosphate + D-Fructose 6-phosphate <=> Orthophosphate + D-Fructose 1,6-bisphosphate (R00764, EC 2.7.1.90). Catalysed by ATP-dependent phosphofructokinase / diphosphate-dependent phosphofructokinase: OM794_09665.
D-Ribose 5-phosphate <=> 5-Phospho-alpha-D-ribose 1-diphosphate. ATP + D-Ribose 5-phosphate <=> AMP + 5-Phospho-alpha-D-ribose 1-diphosphate (R01049, EC 2.7.6.1). Catalysed by ribose-phosphate pyrophosphokinase: OM794_15110.
N6-Hydroxy-L-lysine <=> N6-Acetyl-N6-hydroxy-L-lysine. Acetyl-CoA + N6-Hydroxy-L-lysine <=> CoA + N6-Acetyl-N6-hydroxy-L-lysine (R03168, EC 2.3.1.102). Catalysed by acetyl CoA:N6-hydroxylysine acetyl transferase: OM794_04670.
Glutaconyl-1-CoA <=> Crotonoyl-CoA. Glutaconyl-1-CoA <=> Crotonoyl-CoA + CO2 (R03028, EC 1.3.8.6, 7.2.4.5). Catalysed by carboxybiotin decarboxylase: OM794_03785.
L-Serine <=> O-Acetyl-L-serine. L-Serine + Acetyl-CoA <=> O-Acetyl-L-serine + CoA (R00586, EC 2.3.1.30). Catalysed by serine O-acetyltransferase: cysE (OM794_03325).
L-Serine <=> 5,10-Methylenetetrahydromethanopterin. L-Serine + 5,6,7,8-Tetrahydromethanopterin <=> 5,10-Methylenetetrahydromethanopterin + Glycine + H2O (R09099, EC 2.1.2.1). Catalysed by glycine hydroxymethyltransferase: OM794_06560, OM794_20505.
2-Phospho-D-glycerate <=> 3-Phospho-D-glycerate (R01518, EC 5.4.2.11, 5.4.2.12). Catalysed by 2,3-bisphosphoglycerate-dependent phosphoglycerate mutase: OM794_07475; 2,3-bisphosphoglycerate-independent phosphoglycerate mutase: gpmI (OM794_00160).
6-Phospho-D-gluconate <=> 6-Phospho-2-dehydro-D-gluconate. 6-Phospho-D-gluconate + NAD+ <=> 6-Phospho-2-dehydro-D-gluconate + NADH + H+ (R02032, EC 1.1.1.43). Catalysed by phosphogluconate 2-dehydrogenase: OM794_07740.
6-Phospho-D-gluconate <=> 6-Phospho-2-dehydro-D-gluconate. 6-Phospho-D-gluconate + NADP+ <=> 6-Phospho-2-dehydro-D-gluconate + NADPH + H+ (R02034, EC 1.1.1.43). Catalysed by phosphogluconate 2-dehydrogenase: OM794_07740.
alpha-D-Glucose 6-phosphate <=> beta-D-Fructose 6-phosphate (R02740, EC 5.3.1.9). Catalysed by glucose-6-phosphate isomerase: pgi.
Toluate <=> cis-1,2-Dihydroxy-4-methylcyclohexa-3,5-diene-1-carboxylate. Toluate + Oxygen + NADPH + H+ <=> cis-1,2-Dihydroxy-4-methylcyclohexa-3,5-diene-1-carboxylate + NADP+ (R05291, EC 1.14.12.-). Catalysed by benzoate/toluate 1,2-dioxygenase subunit alpha: OM794_22025; benzoate/toluate 1,2-dioxygenase subunit beta: benB; benzoate/toluate 1,2-dioxygenase reductase component: benC.
cis-1,2-Dihydroxy-4-methylcyclohexa-3,5-diene-1-carboxylate <=> 4-Methylcatechol. cis-1,2-Dihydroxy-4-methylcyclohexa-3,5-diene-1-carboxylate + NADP+ <=> 4-Methylcatechol + CO2 + NADPH + H+ (R05293, EC 1.3.1.67). Catalysed by dihydroxycyclohexadiene carboxylate dehydrogenase: benD.
Homogentisate <=> 4-Maleylacetoacetate. Homogentisate + Oxygen <=> 4-Maleylacetoacetate (R02519, EC 1.13.11.5). Catalysed by homogentisate 1,2-dioxygenase: hmgA (OM794_20705).
4-Maleylacetoacetate <=> 4-Fumarylacetoacetate (R03181, EC 5.2.1.2). Catalysed by maleylacetoacetate isomerase: maiA (OM794_20715).
4-Hydroxybenzoate <=> Phenol. 4-Hydroxybenzoate <=> Phenol + CO2 (R01238, EC 4.1.1.61). Catalysed by flavin prenyltransferase: OM794_12560.
3,4-Dihydroxybenzoate <=> 3-Carboxy-cis,cis-muconate. 3,4-Dihydroxybenzoate + Oxygen <=> 3-Carboxy-cis,cis-muconate (R01631, EC 1.13.11.3). Catalysed by protocatechuate 3,4-dioxygenase, alpha subunit: pcaG (OM794_22405); protocatechuate 3,4-dioxygenase, beta subunit: pcaH (OM794_22410).
Formate <=> CO2. Formate + NAD+ <=> H+ + CO2 + NADH (R00519, EC 1.17.1.9). Catalysed by formate dehydrogenase major subunit: fdhF (OM794_20530); formate dehydrogenase iron-sulfur subunit: fdh3B (OM794_18905); formate dehydrogenase subunit gamma: OM794_18900; formate dehydrogenase beta subunit: OM794_20535.
4-Hydroxybenzoate <=> 3,4-Dihydroxybenzoate. 4-Hydroxybenzoate + Oxygen + NADPH + H+ <=> 3,4-Dihydroxybenzoate + NADP+ + H2O (R01298, EC 1.14.13.2). Catalysed by p-hydroxybenzoate 3-monooxygenase: pobA (OM794_22195).
4-Hydroxybenzoate <=> 4-Hydroxybenzoyl-CoA. 4-Hydroxybenzoyl-CoA + H2O <=> 4-Hydroxybenzoate + CoA (R01301, EC 3.1.2.23). Catalysed by 4-hydroxybenzoyl-CoA thioesterase: OM794_06975.
Benzoate <=> (1R,6S)-1,6-Dihydroxycyclohexa-2,4-diene-1-carboxylate. Benzoate + NADPH + H+ + Oxygen <=> (1R,6S)-1,6-Dihydroxycyclohexa-2,4-diene-1-carboxylate + NADP+ (R05622, EC 1.14.12.10). Catalysed by benzoate/toluate 1,2-dioxygenase subunit alpha: OM794_22025; benzoate/toluate 1,2-dioxygenase subunit beta: benB; benzoate/toluate 1,2-dioxygenase reductase component: benC.
Formaldehyde <=> Formate. Formaldehyde + NAD+ + H2O <=> Formate + NADH + H+ (R00604, EC 1.2.1.46). Catalysed by glutathione-independent formaldehyde dehydrogenase: fdhA (OM794_20540).
S-(Hydroxymethyl)glutathione <=> S-Formylglutathione. S-(Hydroxymethyl)glutathione + NAD+ <=> S-Formylglutathione + NADH + H+ (R06983, EC 1.1.1.284). Catalysed by S-(hydroxymethyl)glutathione dehydrogenase / alcohol dehydrogenase: OM794_16060.
S-Formylglutathione <=> Formate. S-Formylglutathione + H2O <=> Formate + Glutathione (R00527, EC 3.1.2.12). Catalysed by S-formylglutathione hydrolase: fghA (OM794_16055).
Salicylate <=> Catechol. Salicylate + Oxygen + NADH + H+ <=> Catechol + CO2 + NAD+ + H2O (R00818, EC 1.14.13.1). Catalysed by salicylate hydroxylase: salA (OM794_22045).
D-Gluconic acid <=> 6-Phospho-D-gluconate. ATP + D-Gluconic acid <=> ADP + 6-Phospho-D-gluconate (R01737, EC 2.7.1.12). Catalysed by gluconokinase: OM794_05820.
2-Keto-D-gluconic acid <=> 6-Phospho-2-dehydro-D-gluconate. ATP + 2-Keto-D-gluconic acid <=> ADP + 6-Phospho-2-dehydro-D-gluconate (R02658, EC 2.7.1.13). Catalysed by dehydrogluconokinase: OM794_07745.
2-Dehydro-3-deoxy-D-gluconate <=> (4S)-4,6-Dihydroxy-2,5-dioxohexanoate. 2-Dehydro-3-deoxy-D-gluconate + NAD+ <=> (4S)-4,6-Dihydroxy-2,5-dioxohexanoate + NADH + H+ (R01542, EC 1.1.1.127). Catalysed by 2-dehydro-3-deoxy-D-gluconate 5-dehydrogenase: kduD (OM794_07710).
L-Aspartate 4-semialdehyde <=> (2S,4S)-4-Hydroxy-2,3,4,5-tetrahydrodipicolinate. L-Aspartate 4-semialdehyde + Pyruvate <=> (2S,4S)-4-Hydroxy-2,3,4,5-tetrahydrodipicolinate + H2O (R10147, EC 4.3.3.7). Catalysed by 4-hydroxy-tetrahydrodipicolinate synthase: OM794_15000, dapA (OM794_17275), dapA (OM794_19300).
Ectoine <=> 5-Hydroxyectoine. Ectoine + 2-Oxoglutarate + Oxygen <=> 5-Hydroxyectoine + Succinate + CO2 (R08050, EC 1.14.11.55). Catalysed by ectoine hydroxylase: thpD (OM794_17700), thpD (OM794_21775).
5-Hydroxyectoine <=> (2S,3S)-2-Acetamido-3-hydroxy-4-aminobutyrate. 5-Hydroxyectoine + H2O <=> (2S,3S)-2-Acetamido-3-hydroxy-4-aminobutyrate (R13638, EC 3.5.4.44). Catalysed by ectoine hydrolase: doeA.
(2S,3S)-2-Acetamido-3-hydroxy-4-aminobutyrate <=> 4-Amino-L-allothreonine. (2S,3S)-2-Acetamido-3-hydroxy-4-aminobutyrate + H2O <=> 4-Amino-L-allothreonine + Acetate (R13639, EC 3.5.1.125). Catalysed by N2-acetyl-L-2,4-diaminobutanoate deacetylase: doeB.
Pimeloyl-CoA <=> 6-Carboxyhex-2-enoyl-CoA. Pimeloyl-CoA + NAD+ <=> 6-Carboxyhex-2-enoyl-CoA + NADH + H+ (R05311, EC 1.3.1.62). Catalysed by pimeloyl-CoA dehydrogenase large subunit: OM794_11460; pimeloyl-CoA dehydrogenase small subunit: OM794_11465.
3-Hydroxypimeloyl-CoA <=> 3-Oxopimeloyl-CoA. 3-Hydroxypimeloyl-CoA + NAD+ <=> 3-Oxopimeloyl-CoA + NADH + H+ (R05305, EC 1.1.1.35). Catalysed by 3-hydroxyacyl-CoA dehydrogenase / enoyl-CoA hydratase / 3-hydroxybutyryl-CoA epimerase / enoyl-CoA isomerase: fadB; 3-hydroxyacyl-CoA dehydrogenase: OM794_11455.
3-Oxopimeloyl-CoA <=> Glutaryl-CoA. 3-Oxopimeloyl-CoA + CoA <=> Glutaryl-CoA + Acetyl-CoA (R05586, EC 2.3.1.16). Catalysed by acetyl-CoA acyltransferase: fadA.
Xanthine <=> Urate. Xanthine + NAD+ + H2O <=> Urate + NADH + H+ (R02103, EC 1.17.1.4). Catalysed by xanthine dehydrogenase YagR molybdenum-binding subunit: OM794_04310, OM794_09955, OM794_10035, OM794_21705; xanthine dehydrogenase YagS FAD-binding subunit: OM794_04305, OM794_10030, OM794_21710; xanthine dehydrogenase small subunit: xdhA (OM794_11755); xanthine dehydrogenase large subunit: xdhB (OM794_11760); xanthine dehydrogenase YagT iron-sulfur-binding subunit: OM794_04300, OM794_09940, OM794_10025, OM794_21715.
5-Hydroxyisourate <=> 5-Hydroxy-2-oxo-4-ureido-2,5-dihydro-1H-imidazole-5-carboxylate. 5-Hydroxyisourate + H2O <=> 5-Hydroxy-2-oxo-4-ureido-2,5-dihydro-1H-imidazole-5-carboxylate (R06601, EC 3.5.2.17). Catalysed by 5-hydroxyisourate hydrolase: uraH (OM794_16970).
(S)-Allantoin <=> Allantoate. (S)-Allantoin + H2O <=> Allantoate (R02425, EC 3.5.2.5). Catalysed by allantoinase: puuE (OM794_16875).
Urea <=> HCO3- + Ammonia. Urea + 2 H2O <=> HCO3- + 2 Ammonia (R13420, EC 3.5.1.5). Catalysed by urease subunit alpha: ureC (OM794_21185); urease subunit beta: OM794_21190; urease subunit gamma: OM794_21195.
Ammonia <=> L-Glutamine. ATP + L-Glutamate + Ammonia <=> ADP + Orthophosphate + L-Glutamine (R00253, EC 6.3.1.2). Catalysed by glutamine synthetase: glnA (OM794_01100), OM794_19510.

The pathway described above: Microbial metabolism in diverse environments - Halomonas sp. BDJS001
KEGG pathway habd01120
